AGORA2 Enterococcus faecium TX0133C: Citric acid cycle
Organism: Enterococcus faecium TX0133C
6 reactions and 8 genes.

1. Malate Dehydrogenase (MDH), EC 1.1.1.299, 1.1.1.37
   L-malate + NAD+ <-> H+ + NADH + Oxaloacetate  (cytosol)
   Genes: 749525.3.1643_38.peg or 749525.3.2050_38.peg
   Rhea 21435; KEGG R00342; MetaNetX MNXR101439

2. ITP oxaloacetate carboxy lyase adding ITP phosphoenolpyruvate forming, irreversible (OAACLi)
   ITP(3-) + Oxaloacetate -> CO2 + IDP(3-) + Phosphoenolpyruvate  (cytosol)
   Genes: HMPREF9527_RS00540 or coaC [WP_002287045.1]

3. phosphoenolpyruvate carboxykinase (PPCK), EC 4.1.1.49
   ATP + Oxaloacetate -> ADP + CO2 + Phosphoenolpyruvate  (cytosol)
   Genes: 749525.3.420_20.peg

4. malic enzyme (NAD) (ME1), EC 1.1.1.38
   L-malate + NAD+ -> CO2 + NADH + Pyruvate  (cytosol)
   Genes: HMPREF9527_RS12955 or WP_002296476.1
   MetaNetX MNXR3470

5. fumarate reductase (FRD7), EC 1.3.99.1
   Fumarate + Ubiquinol-8 -> Ubiquinone-8 + Succinate  (cytosol)

6. succinate dehydrogenase (SUCD1), EC 1.3.5.2
   FAD + Succinate <-> FADH2 + Fumarate  (cytosol)
   Genes: HMPREF9527_RS00520
   MetaNetX MNXR82874

Genes: 749525.3.1643_38.peg, 749525.3.2050_38.peg, HMPREF9527_RS12955, WP_002296476.1, HMPREF9527_RS00540, coaC, 749525.3.420_20.peg, HMPREF9527_RS00520